MetaCyc:tetrahydrofolate biosynthesis II in an organism or community that the file does not name
Subsystem of Model Exported from COBRA Toolbox (emilpaulitz/PCM), a genome-scale metabolic model of an organism or community that the file does not name. It holds 6 reactions and 5 genes.

1. 7,8-dihydroneopterin glycolaldehyde-lyase [6-(hydroxymethyl)-7,8-dihydropterin-forming] (R03504)
   7,8-Dihydroneopterin => Glycolaldehyde + 6-(Hydroxymethyl)-7,8-dihydropterin  (chloroplast)
   Note: Evidence and GPR from Uniprot or BRENDA

2. 7,8-dihydroneopterin 3'-triphosphate diphosphohydrolase (R04638)
   H2O, water + 7,8-Dihydroneopterin 3'-triphosphate => Diphosphate, Pyrophosphate + 3 H+, proton + Dihydroneopterin phosphate  (chloroplast)
   Note: Evidence and GPR from Uniprot or BRENDA

3. chorismate:L-glutamine aminotransferase; 2.6.1.85 (R01716)
   Glutamine + H+, proton + Chorismate => Glutamate + 4-Amino-4-deoxychorismate  (chloroplast)
   Genes: ATKyr_1_2G29550

4. 4-amino-4-deoxychorismate pyruvate-lyase; 4.1.3.38 (R05553_EXP_1)
   4-Amino-4-deoxychorismate => Pyruvate + H+, proton + 4-Aminobenzoate; p-ABA  (chloroplast)
   Genes: ATKyr_1_2G30290 and ATKyr_1_3G51030 and ATKyr_1_5G56670

5. (7,8-dihydropterin-6-yl)methyl diphosphate:4-aminobenzoate 2-amino-4-hydroxy-7,8-dihydropteridine-6-methenyltransferase (R03067)
   4-Aminobenzoate; p-ABA + 6-Hydroxymethyl-7,8-dihydropterin diphosphate => Diphosphate, Pyrophosphate + 3 H+, proton + Dihydropteroate  (chloroplast)
   Note: Evidence and GPR from Uniprot or BRENDA

6. 4-amino-4-deoxychorismate pyruvate-lyase; 4.1.3.38 (R05553_EXP_2)
   4-Amino-4-deoxychorismate => Pyruvate + H+, proton + 4-Aminobenzoate; p-ABA  (chloroplast)
   Genes: ATKyr_1_2G30290 and ATKyr_1_5G56670 and At5g05730